One subsystem of 1680.104 (emmamglass/ProbioticsAndWomensHealth), a genome-scale metabolic model of Bifidobacterium adolescentis: 35 reactions and 9 genes.
The model file names no subsystems; reactions are grouped by the subsystem or pathway that their identifiers have in BiGG, VMH, KEGG or MetaCyc, so a group may be only a fragment of its pathway.
Identifiers like bad:BAD_0256 are KEGG genes, often of other species, which seem to stand in for this genome's matching genes.

- D-3-Hydroxydodecanoyl-[acp] + NADP <=> 3-oxododecanoyl-acp + NADPH in the cytosol. 3-Oxo-Dodecanoyl-[Acyl-Carrier Protein] Reductase (EC 1.1.1.100, 2.3.1.85, 2.3.1.86), encoded by bad:BAD_0256 or bad:BAD_0935 or dwd:DSCW_59070 or abc:ACICU_01943.
- Decanoyl-ACP + Malonyl-acyl-carrierprotein- <=> CO2 + 3-oxododecanoyl-acp + ACP in the cytosol. 3-oxo-dodecanoyl-[acyl-carrier protein] synthase (EC 2.3.1.179, 2.3.1.180, 2.3.1.41), encoded by bad:BAD_0256.
- Myristoyl-ACP + Malonyl-acyl-carrierprotein- <=> 3-oxohexadecanoyl-acp + ACP + CO2 in the cytosol. 3-oxoacyl-[acyl-carrier-protein] synthase (EC 2.3.1.179, 2.3.1.180, 2.3.1.41), encoded by bad:BAD_0256.
- R-3-hydroxypalmitoyl-acyl-carrierprotein- + NADP + 2 H+ <=> NADPH + 3-oxohexadecanoyl-acp in the cytosol. (3R)-3-Hydroxypalmitoyl-[acyl-carrier-protein]:NADP+ oxidoreductase (EC 1.1.1.100, 2.3.1.85, 2.3.1.86), encoded by bad:BAD_0256 or bad:BAD_0935 or dwd:DSCW_59070 or abc:ACICU_01943.
- Acetyl-ACP + Malonyl-acyl-carrierprotein- <=> Acetoacetyl-ACP + CO2 + ACP in the cytosol. Acetoacetyl-[Acyl-Carrier Protein] Synthase (EC 2.3.1.179, 2.3.1.180, 2.3.1.41), encoded by bad:BAD_0256.
- (R)-3-Hydroxybutanoyl-[acyl-carrier protein] + NADP <=> NADPH + Acetoacetyl-ACP in the cytosol. (3R)-3-Hydroxybutanoyl-[acyl-carrier protein]:NADP+ oxidoreductase (EC 1.1.1.100, 2.3.1.85, 2.3.1.86), encoded by bad:BAD_0256 or bad:BAD_0935 or dwd:DSCW_59070 or abc:ACICU_01943.
- hexadecanoyl-acp + H+ + Malonyl-acyl-carrierprotein- <=> 3-Oxostearoyl-[acp] + CO2 + ACP in the cytosol. 3-Oxoacyl-[Acyl-Carrier-Protein] Synthase Homolog (EC 2.3.1.-, 2.3.1.179, 2.3.1.41), encoded by bad:BAD_0256.
- Dodecanoyl-ACP + Malonyl-acyl-carrierprotein- <=> CO2 + 3-oxotetradecanoyl-acp + ACP in the cytosol. Beta-Ketoacyl-Acp Synthetase (EC 2.3.1.179, 2.3.1.180, 2.3.1.41), encoded by bad:BAD_0256.
- HMA + NADP <=> 3-oxotetradecanoyl-acp + NADPH in the cytosol. 3-Oxo-Meristoyl-[Acyl-Carrier Protein] Reductase (EC 1.1.1.100, 2.3.1.85, 2.3.1.86), encoded by bad:BAD_0256 or bad:BAD_0935 or dwd:DSCW_59070 or abc:ACICU_01943.
- Malonyl-CoA + H+ + ACP <=> CoA + Malonyl-acyl-carrierprotein- in the cytosol. FabD (EC 2.3.1.39, 2.3.1.85, 2.3.1.86), encoded by bad:BAD_0256.
- Octanoyl-ACP + Malonyl-acyl-carrierprotein- <=> 3-oxodecanoyl-acp + CO2 + ACP in the cytosol. 3-oxo-decanoyl-[acyl-carrier protein] synthase (EC 2.3.1.179, 2.3.1.180, 2.3.1.41), encoded by bad:BAD_0256.
- (R)-3-Hydroxydecanoyl-[acyl-carrier protein] + NADP <=> NADPH + H+ + 3-oxodecanoyl-acp in the cytosol. (3R)-3-Hydroxydecanoyl-[acyl-carrier-protein]:NADP+ oxidoreductase (EC 1.1.1.100, 2.3.1.85, 2.3.1.86), encoded by bad:BAD_0256 or bad:BAD_0935 or dwd:DSCW_59070 or abc:ACICU_01943.
- Acetyl-CoA + ACP <=> CoA + Acetyl-ACP in the cytosol. 3-oxoacyl-[acyl-carrier-protein] synthase III, beta-ketoacyl-ACP synthase III / 3-ketoacyl-acyl carrier protein synthase III (KAS III) (EC 2.3.1.179, 2.3.1.180, 2.3.1.38), encoded by bad:BAD_0256.
- Butyryl-ACP + Malonyl-acyl-carrierprotein- <=> 3-Oxohexanoyl-[acp] + CO2 + ACP in the cytosol. 3-oxo-hexanoyl-[acyl-carrier protein] synthase (EC 2.3.1.179, 2.3.1.180, 2.3.1.41), encoded by bad:BAD_0256.
- NADP + D-3-Hydroxyhexanoyl-[acp] <=> NADPH + 3-Oxohexanoyl-[acp] in the cytosol. 3-Hydroxyhexanoyl-[Acyl-Carrier Protein] Reductase (EC 1.1.1.100, 2.3.1.85, 2.3.1.86), encoded by bad:BAD_0256 or bad:BAD_0935 or dwd:DSCW_59070 or abc:ACICU_01943.
- H+ + Hexanoyl-ACP + Malonyl-acyl-carrierprotein- <=> CO2 + 3-oxooctanoyl-acp + ACP in the cytosol. 3-oxo-octanoyl-[acyl-carrier protein] synthase (EC 2.3.1.179, 2.3.1.180, 2.3.1.41), encoded by bad:BAD_0256.
- (R)-3-Hydroxyoctanoyl-[acyl-carrier protein] + NADP <=> 3-oxooctanoyl-acp + NADPH + H+ in the cytosol. (3R)-3-Hydroxyoctanoyl-[acyl-carrier-protein]:NADP+ oxidoreductase (EC 1.1.1.100, 2.3.1.85, 2.3.1.86), encoded by bad:BAD_0256 or bad:BAD_0935 or dwd:DSCW_59070 or abc:ACICU_01943.
- H2O + Decanoyl-ACP <=> H+ + Decanoate + ACP in the cytosol. Fatty-Acyl-Acp Hydrolase (N-C10:0) (EC 3.1.2.-, 3.1.2.14), no gene assigned.
- H2O + hexadecanoyl-acp <=> Palmitate + ACP in the cytosol. Oleoyl-[Acyl-Carrier-Protein] Hydrolase (EC 2.3.1.85, 3.1.2.14), no gene assigned.
- Palmitate + ATP + CoA => PPi + AMP + H+ + Palmitoyl-CoA in the cytosol. Acyl-Coenzyme A Ligase (EC 6.2.1.3), encoded by badl:BADO_0828 or badl:BADO_0823 or bad:BAD_0724 or bad:BAD_1409.
- Dodecanoyl-ACP + NAD <=> (2E)-Dodecenoyl-[acp] + NADH + 2 H+ in the cytosol. Trans Dodec-2-Enoyl-[Acp] Reductase (EC 1.3.1.9, 2.3.1.86), encoded by bad:BAD_0256.
- D-3-Hydroxydodecanoyl-[acp] <=> H2O + (2E)-Dodecenoyl-[acp] in the cytosol. Fatty-Acid Synthase (EC 2.3.1.85, 2.3.1.86, 4.2.1.58), encoded by bad:BAD_0256.
- Decanoyl-ACP + NAD <=> (2E)-Decenoyl-[acp] + NADH + 2 H+ in the cytosol. 2enoyl-acp reductase (c10:0) (EC 1.3.1.9, 2.3.1.86), encoded by bad:BAD_0256.
- (R)-3-Hydroxydecanoyl-[acyl-carrier protein] <=> H2O + H+ + (2E)-Decenoyl-[acp] in the cytosol. Fatty-Acid Synthase (EC 2.3.1.85, 2.3.1.86, 4.2.1.58), encoded by bad:BAD_0256.
- (R)-3-Hydroxyoctanoyl-[acyl-carrier protein] <=> (2E)-Octenoyl-[acp] + H2O in the cytosol. Fatty-Acid Synthase (EC 2.3.1.85, 2.3.1.86, 4.2.1.58), encoded by bad:BAD_0256.
- Octanoyl-ACP + NAD <=> NADH + H+ + (2E)-Octenoyl-[acp] in the cytosol. Trans Oct-2-Enoyl-[Acp] Reductase (EC 1.3.1.9, 2.3.1.86), encoded by bad:BAD_0256.
- HMA <=> (2E)-Tetradecenoyl-[acp] + H2O in the cytosol. Fatty-Acid Synthase (EC 2.3.1.85, 2.3.1.86, 4.2.1.59), encoded by bad:BAD_0256.
- NAD + Myristoyl-ACP <=> NADH + 2 H+ + (2E)-Tetradecenoyl-[acp] in the cytosol. C-acyltransferase(decarboxylating, oxoacyl- and enoyl-reducing) (EC 1.3.1.9, 2.3.1.86), encoded by bad:BAD_0256.
- NAD + hexadecanoyl-acp <=> (2E)-Hexadecenoyl-[acp] + NADH + H+ in the cytosol. 2enoyl-acp reductase (c16:0) (EC 1.3.1.9, 2.3.1.86), encoded by bad:BAD_0256.
- 2 H+ + R-3-hydroxypalmitoyl-acyl-carrierprotein- <=> H2O + (2E)-Hexadecenoyl-[acp] in the cytosol. Fatty-Acid Synthase (EC 2.3.1.85, 2.3.1.86, 4.2.1.61), encoded by bad:BAD_0256.
- Hexanoyl-ACP + NAD <=> (2E)-Hexenoyl-[acp] + NADH + H+ in the cytosol. Trans Hex-2-Enoyl-[Acp]-Reductase (EC 1.3.1.9, 2.3.1.86), encoded by bad:BAD_0256.
- D-3-Hydroxyhexanoyl-[acp] <=> H2O + (2E)-Hexenoyl-[acp] in the cytosol. Fatty-Acid Synthase (EC 2.3.1.85, 2.3.1.86, 4.2.1.58), encoded by bad:BAD_0256.
- Butyryl-ACP + NAD <=> But-2-enoyl-[acyl-carrier protein] + NADH + 2 H+ in the cytosol. 2enoyl-acp reductase (c4:0) (EC 1.3.1.9, 2.3.1.86), encoded by bad:BAD_0256.
- (R)-3-Hydroxybutanoyl-[acyl-carrier protein] <=> H2O + But-2-enoyl-[acyl-carrier protein] in the cytosol. Crotonoyl-[Acyl-Carrier-Protein] Hydratase (EC 4.2.1.58), encoded by bad:BAD_0256.
- ATP + Acetyl-CoA + H2CO3 => ADP + Phosphate + H+ + Malonyl-CoA in the cytosol. ACCOACr (EC 6.4.1.2), encoded by badl:BADO_0262.

Genes: bad:BAD_0256, bad:BAD_0935, dwd:DSCW_59070, abc:ACICU_01943, badl:BADO_0262, badl:BADO_0828, badl:BADO_0823, bad:BAD_0724, bad:BAD_1409

Subsystem: Fatty acid biosynthesis